phosphate acquisition in an organism or community that the file does not name
Subsystem of MGYG000314508.gff (ParkinsonLab/ChickenGIT_modeling), a genome-scale metabolic model of an organism or community that the file does not name. It holds 5 reactions and 1 gene.
The model file names no subsystems; reactions are grouped by the subsystem or pathway that their identifiers have in BiGG, VMH, KEGG or MetaCyc, so a group may be only a fragment of its pathway.

1. NADP+ 2'-phosphohydrolase (rxn00088_c0), EC 3.1.3.2
   H2O + NADP → Phosphate + NAD  (cytosol)
   Genes: MGYG000314508_13_16064_14721

2. Riboflavin-5-phosphate phosphohydrolase (acid optimum) (rxn00391_c0), EC 3.1.3.2
   H2O + FMN → Phosphate + Riboflavin  (cytosol)
   Genes: MGYG000314508_13_16064_14721

3. Glycerone phosphate phosphohydrolase (alkaline optimum) (rxn00743_c0), EC 3.1.3.2
   H2O + Glycerone-phosphate → Phosphate + Glycerone  (cytosol)
   Genes: MGYG000314508_13_16064_14721

4. thiamin monophosphate phosphohydrolase (rxn01539_c0), EC 3.1.3.2
   H2O + Thiamine phosphate → Phosphate + Thiamin  (cytosol)
   Genes: MGYG000314508_13_16064_14721

5. 4-Nitrophenyl phosphate phosphohydrolase (rxn02166_c0), EC 3.1.3.2
   H2O + 4-Nitrophenyl phosphate → Phosphate + PNP  (cytosol)
   Genes: MGYG000314508_13_16064_14721